Path2Models BMID000000142056: Pyruvate metabolism
Organism: Desulfovibrio piezophilus (strain DSM 21447 / JCM 15486 / C1TLV30)
26 reactions and 55 genes.
The model assigns no subsystems; reactions are grouped by the KEGG pathway of their KEGG reaction, so a group may be only a fragment of its pathway. Arrows are two-way because the pipeline did not curate directions.

1. acetyl-CoA:phosphate acetyltransferase, EC 2.3.1.8
   CoA + acetyl phosphate(2-) ⇌ acetyl-CoA(4-) + phosphate  (intracellular)
   Genes: BN4_20326

2. acetyl-CoA:enzyme N6-(dihydrolipoyl)lysine S-acetyltransferase, EC 2.3.1.12
   dihydrolipoylprotein + acetyl-CoA(4-) ⇌ CoA + [Dihydrolipoyllysine-residue acetyltransferase] S-acetyldihydrolipoyllysine  (intracellular)
   Genes: BN4_20348 or BN4_10787 or BN4_20350 or BN4_20351

3. R03270, EC 1.2.4.1
   H(+) + [Dihydrolipoyllysine-residue acetyltransferase] S-acetyldihydrolipoyllysine + Thiamine diphosphate ⇌ 2-Hydroxyethyl-ThPP + Enzyme N6-(lipoyl)lysine  (intracellular)
   Genes: BN4_20350 or BN4_20351 or BN4_10787 or BN4_20348

4. pyruvate:thiamin diphosphate acetaldehydetransferase (decarboxylating), EC 1.2.4.1, 2.2.1.6, 4.1.1.1
   H(+) + H(+) + pyruvate + Thiamine diphosphate ⇌ CO(2) + 2-Hydroxyethyl-ThPP  (intracellular)
   Genes: BN4_20350 or BN4_20351 or BN4_10368 or BN4_10369 or BN4_10404 or BN4_10405 or BN4_12300 or BN4_10787 or BN4_20348

5. (S)-Malate:NADP+ oxidoreductase(oxaloacetate-decarboxylating), EC 1.1.1.38, 1.1.1.39, 1.1.1.40, 4.1.1.3
   CO(2) + pyruvate + NADPH ⇌ NADP(+) + (S)-malate  (intracellular)
   Genes: BN4_10585 or BN4_11723

6. (S)-malate hydro-lyase (fumarate-forming), EC 4.2.1.2
   H2O + fumarate(2-) ⇌ (S)-malate  (intracellular)
   Genes: BN4_10025 or BN4_10026 or BN4_10583 or BN4_10584 or BN4_12283

7. acetyl-CoA:glyoxylate C-acetyltransferase (thioester-hydrolysing, carboxymethyl-forming), EC 2.3.3.9, 4.1.3.2
   H2O + acetyl-CoA(4-) + glyoxylate ⇌ H(+) + CoA + (S)-malate  (intracellular)
   Genes: BN4_12433

8. (S)-malate:NAD+ oxidoreductase (decarboxylating), EC 1.1.1.38, 1.1.1.39, 1.1.1.40, 4.1.1.3
   NAD(+) + (S)-malate ⇌ NADH(2-) + CO(2) + pyruvate  (intracellular)
   Genes: BN4_10585 or BN4_11723

9. pyruvate:ferredoxin 2-oxidoreductase (CoA-acetylating), EC 1.2.7.-, 1.2.7.1
   H(+) + CO(2) + reduced ferredoxin + acetyl-CoA(4-) ⇌ CoA + oxidized ferredoxin + pyruvate  (intracellular)
   Genes: BN4_10787 or BN4_11150 or BN4_20348 or BN4_20350 or BN4_20351 or BN4_10594 or BN4_20322

10. ATP:pyruvate 2-O-phosphotransferase, EC 2.7.1.40
   pyruvate + ATP ⇌ H(+) + ADP + phosphoenolpyruvate  (intracellular)
   Genes: BN4_11590 or BN4_10517 or BN4_10420 or BN4_10697 or BN4_20024 or BN4_20088

11. ATP:pyruvate,water phosphotransferase, EC 2.7.9.2
   H2O + pyruvate + ATP ⇌ 2 H(+) + AMP + phosphoenolpyruvate + phosphate  (intracellular)
   Genes: BN4_10420 or BN4_10697 or BN4_20024 or BN4_20088 or BN4_11590

12. NTP:pyruvate O2-phosphotransferase, EC 2.7.1.40
   pyruvate + ribonucleoside triphosphate ⇌ ribonucleoside diphosphate + phosphoenolpyruvate  (intracellular)
   Genes: BN4_11590 or BN4_10420 or BN4_10697 or BN4_20024 or BN4_20088

13. Pyruvate:carbon-dioxide ligase (ADP-forming), EC 6.4.1.1
   pyruvate + ATP + bicarbonate ⇌ H(+) + oxaloacetate + ADP + phosphate  (intracellular)
   Genes: BN4_10419

14. oxaloacetate carboxy-lyase (pyruvate-forming), EC 1.1.1.38, 1.1.1.40, 4.1.1.-, 4.1.1.3
   H(+) + oxaloacetate ⇌ CO(2) + pyruvate  (intracellular)
   Genes: BN4_10419

15. Acetyl-CoA:formate C-acetyltransferase, EC 1.97.1.4, 2.3.1.54
   CoA + pyruvate ⇌ acetyl-CoA(4-) + formate  (intracellular)
   Genes: BN4_11150 or BN4_10787 or BN4_20348 or BN4_20350 or BN4_20351

16. acetyl-CoA:3-methyl-2-oxobutanoate C-acetyltransferase (thioester-hydrolysing, carboxymethyl-forming), EC 2.3.3.13, 4.1.3.12
   H2O + acetyl-CoA(4-) + 3-methyl-2-oxobutanoate ⇌ H(+) + CoA + (2S)-2-isopropylmalate(2-)  (intracellular)
   Genes: BN4_10112 or BN4_10485

17. acetyl-CoA:2-oxoglutarate C-acetyltransferase (thioester-hydrolysing, carboxymethyl forming), EC 2.3.3.14, 4.1.3.21
   H2O + 2-oxoglutarate + acetyl-CoA(4-) ⇌ H(+) + (2R)-homocitrate + CoA  (intracellular)
   Genes: BN4_20067

18. acetyl adenylate:CoA acetyltransferase, EC 6.2.1.1
   H(+) + AMP + acetyl-CoA(4-) ⇌ CoA + acetyl AMP  (intracellular)
   Genes: BN4_12054 or BN4_12384 or BN4_12584

19. ATP:acetate adenylyltransferase, EC 6.2.1.1
   H(+) + acetate + ATP ⇌ diphosphate(3-) + acetyl AMP  (intracellular)
   Genes: BN4_12054 or BN4_12384 or BN4_12584

20. diphosphate:acetate phosphotransferase, EC 2.7.2.12
   acetyl phosphate(2-) + phosphate ⇌ diphosphate(3-) + acetate  (intracellular)
   Genes: BN4_10593 or BN4_20327

21. ATP:acetate phosphotransferase, EC 2.7.2.1, 2.7.2.15
   acetyl phosphate(2-) + ADP ⇌ acetate + ATP  (intracellular)
   Genes: BN4_10593 or BN4_20327

22. Acetyl phosphate phosphohydrolase, EC 3.6.1.7
   H2O + acetyl phosphate(2-) ⇌ H(+) + acetate + phosphate  (intracellular)
   Genes: BN4_11510 or BN4_12807

23. Acetate:CoA ligase (ADP-forming), EC 6.2.1.13
   CoA + acetate + ATP ⇌ acetyl-CoA(4-) + ADP + phosphate  (intracellular)
   Genes: BN4_12054 or BN4_12384 or BN4_12584

24. Acetyl-CoA:carbon-dioxide ligase (ADP-forming), EC 6.4.1.2
   H(+) + malonyl-CoA(5-) + ADP + phosphate ⇌ acetyl-CoA(4-) + ATP + bicarbonate  (intracellular)
   Genes: BN4_10265

25. enzyme N6-(dihydrolipoyl)lysine:NAD+ oxidoreductase, EC 1.8.1.4
   H(+) + NADH(2-) + Enzyme N6-(lipoyl)lysine ⇌ dihydrolipoylprotein + NAD(+)  (intracellular)
   Genes: BN4_10787 or BN4_10251 or BN4_10252 or BN4_10602 or BN4_10603 or BN4_10604 or BN4_10605 or BN4_12202 or BN4_12203 or BN4_12204 or BN4_12205 or BN4_20348 or BN4_20350 or BN4_20351

26. Succinate:ubiquinone oxidoreductase, EC 1.3.5.1
   succinate(2-) + Ubiquinone ⇌ Ubiquinol + fumarate(2-)  (intracellular)
   Genes: BN4_10022 or BN4_10023 or BN4_10024 or BN4_10580 or BN4_10581 or BN4_10582